glucosinolate biosynthesis from dihomomethionine in Roseicyclus elongatus
Subsystem of Roseibacterium-elongatum (paromita98/RECONSTRUCTION-OF-GENOME-SCALE-METABOLIC-MODEL), a genome-scale metabolic model of Roseicyclus elongatus. It holds 7 reactions and 2 genes.

1. L-Cysteine hydrogen-sulfide-lyase (deaminating; pyruvate-forming), EC 4.4.1.1, 4.2.1.15
   H2O + L-Cysteine -> H+ + Pyruvate + NH3 + H2S  (cytosol)
   Genes: NZ_CP004372_1_2791937_2793049 or NZ_CP004372_1_3194951_3193794

2. L-Cystine L-Cysteine-lyase (deaminating), EC 4.4.1.1, 4.2.1.15
   H2O + L-Cystine <-> Pyruvate + NH3 + Thiocysteine  (cytosol)
   Genes: NZ_CP004372_1_2791937_2793049 or NZ_CP004372_1_3194951_3193794

3. Cystathionine L-homocysteine-lyase (deaminating), EC 4.4.1.13, 4.4.1.6, 4.4.1.8
   H2O + Cystathionine -> Pyruvate + NH3 + Homocysteine  (cytosol)

4. Selenocystathionine L-homocysteine-lyase (deaminating), EC 4.4.1.13, 4.4.1.6, 4.4.1.8
   H2O + Selenocystathionine -> Pyruvate + NH3 + Selenohomocysteine  (cytosol)

5. S-Alkyl-L-cysteine alkylthiol-lyase (deaminating), EC 4.4.1.13, 4.4.1.6, 4.4.1.8
   H2O + H+ + S-Alkyl-L-cysteine -> Pyruvate + NH3 + Alkyl thiol  (cytosol)

6. RS-CH2-CH(NH3+)COO- thiol-lyase (deaminating), EC 4.4.1.13, 4.4.1.6, 4.4.1.8
   H2O + H+ + S-Aryl-L-cysteine -> Pyruvate + NH3 + RSH  (cytosol)

7. L-cystathionine L-homocysteine-lyase (deaminating; pyruvate-forming), EC 4.4.1.13, 4.4.1.6, 4.4.1.8
   H2O + (2R)-2-azaniumyl-4-{[(2R)-2-azaniumyl-2-carboxylatoethyl]sulfanyl}butanoate -> Pyruvate + NH3 + Homocysteine  (cytosol)

Genes: NZ_CP004372_1_2791937_2793049, NZ_CP004372_1_3194951_3193794